Propanoate metabolism - Rhizobium etli bv. phaseoli IE4803
KEGG pathway rep00640
Organism: Rhizobium etli bv. phaseoli IE4803 (Prokaryotes > Bacteria > Alphaproteobacteria > Rhizobium)
Derived from the reference map by orthology, which does not show that the pathway is active here.
Class: Metabolism > Carbohydrate metabolism

[Propanoyl-CoA metabolism, propanoyl-CoA => succinyl-CoA (module M00741, complete in this genome)]
Step 1: Propanoyl-CoA => (S)-Methylmalonyl-CoA. ATP + Propanoyl-CoA + HCO3- <=> ADP + Orthophosphate + (S)-Methylmalonyl-CoA (R01859, EC 6.4.1.3). Catalysed by propionyl-CoA carboxylase alpha subunit: pccA (IE4803_CH02280); propionyl-CoA carboxylase beta subunit: pccB (IE4803_CH02286); acetyl-CoA/propionyl-CoA/long-chain acyl-CoA carboxylase, biotin carboxylase, biotin carboxyl carrier protein: IE4803_CH03653.
Step 2: (S)-Methylmalonyl-CoA <=> (R)-Methylmalonyl-CoA. (R)-Methylmalonyl-CoA <=> (S)-Methylmalonyl-CoA (R02765, EC 5.1.99.1). Catalysed by methylmalonyl-CoA/ethylmalonyl-CoA epimerase: IE4803_CH01621.
Step 3: (R)-Methylmalonyl-CoA <=> Succinyl-CoA (R00833, EC 5.4.99.2). Catalysed by methylmalonyl-CoA mutase: bhbA (IE4803_PD00511).

[Further reactions]
Propanoyl-CoA <=> Propenoyl-CoA. Electron-transferring flavoprotein + Propanoyl-CoA <=> Reduced electron-transferring flavoprotein + Propenoyl-CoA (R04432, EC 1.3.8.1). Catalysed by butyryl-CoA dehydrogenase: IE4803_PD00069.
Propenoyl-CoA <=> 3-Hydroxypropionyl-CoA. 3-Hydroxypropionyl-CoA <=> Propenoyl-CoA + H2O (R03045, EC 4.2.1.17). Catalysed by enoyl-CoA hydratase: fadB (IE4803_CH00384); 3-hydroxyacyl-CoA dehydrogenase / enoyl-CoA hydratase / 3-hydroxybutyryl-CoA epimerase: fadJ (IE4803_CH00600).
3-Oxopropanoate => Acetyl-CoA. 3-Oxopropanoate + CoA + NAD+ <=> Acetyl-CoA + CO2 + NADH + H+ (R00705, EC 1.2.1.18, 1.2.1.27). Catalysed by malonate-semialdehyde dehydrogenase (acetylating) / methylmalonate-semialdehyde dehydrogenase: iolA (IE4803_CH00760).
3-Oxopropanoate => Acetyl-CoA. 3-Oxopropanoate + CoA + NADP+ <=> Acetyl-CoA + CO2 + NADPH + H+ (R00706, EC 1.2.1.18). Catalysed by malonate-semialdehyde dehydrogenase (acetylating) / methylmalonate-semialdehyde dehydrogenase: iolA.
(Z)-But-2-ene-1,2,3-tricarboxylate <=> (2S,3R)-3-Hydroxybutane-1,2,3-tricarboxylate. (2S,3R)-3-Hydroxybutane-1,2,3-tricarboxylate <=> (Z)-But-2-ene-1,2,3-tricarboxylate + H2O (R04425, EC 4.2.1.99). Catalysed by aconitate hydratase A / 2-methylisocitrate dehydratase: acnA (IE4803_CH04328).
(2S,3R)-3-Hydroxybutane-1,2,3-tricarboxylate <=> Succinate. (2S,3R)-3-Hydroxybutane-1,2,3-tricarboxylate <=> Pyruvate + Succinate (R00409, EC 4.1.3.30). Catalysed by isocitrate/methylisocitrate lyase: aceA (IE4803_CH00742).
Propanoyl-CoA <=> Propionyladenylate. Propionyladenylate + CoA <=> AMP + Propanoyl-CoA (R00926, EC 6.2.1.1, 6.2.1.17). Catalysed by acetyl-CoA synthetase: IE4803_CH04145, acsA-1 (IE4803_CH04498), acsA-2 (IE4803_PC00570); propionyl-CoA synthetase: IE4803_CH04501.
Propionyladenylate <=> Propanoate. ATP + Propanoate <=> Diphosphate + Propionyladenylate (R01354, EC 6.2.1.1, 6.2.1.17). Catalysed by acetyl-CoA synthetase: IE4803_CH04145, acsA-1, acsA-2; propionyl-CoA synthetase: IE4803_CH04501.
Thiamin diphosphate + 2-Oxobutanoate => 2-(alpha-Hydroxypropyl)thiamine diphosphate. 2-Oxobutanoate + Thiamin diphosphate <=> 2-(alpha-Hydroxypropyl)thiamine diphosphate + CO2 (R10996, EC 1.2.4.4). Catalysed by 2-oxoisovalerate dehydrogenase E1 component subunit alpha: bkdA1 (IE4803_PD00070); 2-oxoisovalerate dehydrogenase E1 component subunit beta: bkdA2 (IE4803_PD00071).
2-(alpha-Hydroxypropyl)thiamine diphosphate + Enzyme N6-(lipoyl)lysine <=> Enzyme N6-(S-propyldihydrolipoyl)lysine + Thiamin diphosphate (R10997, EC 1.2.4.4). Catalysed by 2-oxoisovalerate dehydrogenase E1 component subunit alpha: bkdA1; 2-oxoisovalerate dehydrogenase E1 component subunit beta: bkdA2.
Enzyme N6-(S-propyldihydrolipoyl)lysine => Enzyme N6-(dihydrolipoyl)lysine + Propanoyl-CoA. Propanoyl-CoA + Enzyme N6-(dihydrolipoyl)lysine <=> CoA + Enzyme N6-(S-propyldihydrolipoyl)lysine (R10998, EC 2.3.1.168). Catalysed by 2-oxoisovalerate dehydrogenase E2 component (dihydrolipoyl transacylase): bkdB (IE4803_PD00072).
Enzyme N6-(dihydrolipoyl)lysine => Enzyme N6-(lipoyl)lysine. Enzyme N6-(dihydrolipoyl)lysine + NAD+ <=> Enzyme N6-(lipoyl)lysine + NADH + H+ (R07618, EC 1.8.1.4). Catalysed by dihydrolipoyl dehydrogenase: lpdA-1 (IE4803_CH01995), lpdA-2 (IE4803_CH03691), IE4803_CH04265, lpdV (IE4803_PD00073).
Propanoate <=> Propanoyl-CoA. Acetyl-CoA + Propanoate <=> Acetate + Propanoyl-CoA (R00928, EC 2.8.3.1). Catalysed by propionate CoA-transferase: IE4803_CH01735.
Propanoate <=> Propanoyl phosphate. ATP + Propanoate <=> ADP + Propanoyl phosphate (R01353, EC 2.7.2.1). Catalysed by acetate kinase: ackA (IE4803_CH03744).
3-Oxopropanoate <=> beta-Alanine. L-Alanine + 3-Oxopropanoate <=> Pyruvate + beta-Alanine (R00907, EC 2.6.1.18). Catalysed by beta-alanine--pyruvate transaminase: IE4803_CH03312, IE4803_PC00484, IE4803_PC00552.
beta-Alanine <=> 3-Oxopropanoate. beta-Alanine + 2-Oxoglutarate <=> 3-Oxopropanoate + L-Glutamate (R00908, EC 2.6.1.19). Catalysed by 4-aminobutyrate aminotransferase: gabT (IE4803_CH00107).
Acetyl-CoA => Malonyl-CoA. ATP + Acetyl-CoA + HCO3- <=> ADP + Orthophosphate + Malonyl-CoA (R00742, EC 6.4.1.2). Catalysed by acetyl-CoA carboxylase, biotin carboxylase subunit: accC-1 (IE4803_CH01903), accC-2 (IE4803_PD00633); acetyl-CoA carboxylase carboxyl transferase subunit alpha: accA (IE4803_CH04204); acetyl-CoA carboxylase carboxyl transferase subunit beta: accD (IE4803_CH00022); acetyl-CoA carboxylase biotin carboxyl carrier protein: accB-1 (IE4803_CH01904), accB-2 (IE4803_PD00634); acetyl-CoA/propionyl-CoA/long-chain acyl-CoA carboxylase, biotin carboxylase, biotin carboxyl carrier protein: IE4803_CH03653.
Malonyl-CoA => Acetyl-CoA. Malonyl-CoA <=> Acetyl-CoA + CO2 (R00233, EC 4.1.1.9). Catalysed by malonyl-CoA decarboxylase: IE4803_CH00935.
(S)-Methylmalonate semialdehyde => Propanoyl-CoA. (S)-Methylmalonate semialdehyde + CoA + NAD+ <=> Propanoyl-CoA + CO2 + NADH + H+ (R00935, EC 1.2.1.27). Catalysed by malonate-semialdehyde dehydrogenase (acetylating) / methylmalonate-semialdehyde dehydrogenase: iolA.
Succinate <=> Succinyl-CoA. ATP + Succinate + CoA <=> ADP + Orthophosphate + Succinyl-CoA (R00405, EC 6.2.1.5). Catalysed by succinyl-CoA synthetase alpha subunit: sucD (IE4803_CH04273); succinyl-CoA synthetase beta subunit: sucC (IE4803_CH04274).
Glycerone phosphate => Methylglyoxal. Glycerone phosphate <=> Methylglyoxal + Orthophosphate (R01016, EC 4.2.3.3). Catalysed by methylglyoxal synthase: mgsA (IE4803_CH00193).
Methylglyoxal => Hydroxyacetone. Methylglyoxal + NADH + H+ <=> Hydroxyacetone + NAD+ (R10718, EC 1.1.1.-). Catalysed by methylglyoxal reductase: IE4803_PD00409.
(S)-Lactate <=> Lactoyl-CoA. Lactoyl-CoA + Propanoate <=> (S)-Lactate + Propanoyl-CoA (R01449, EC 2.8.3.1). Catalysed by propionate CoA-transferase: IE4803_CH01735.

[Modules complete in this genome]
Propanoyl-CoA metabolism, propanoyl-CoA => succinyl-CoA (M00741)
